A KEGG organism pathway
Organism: Bifidobacterium breve DSM 20213 = JCM 1192 (Prokaryotes > Bacteria > Actinomycetota > Bifidobacterium)
The steps and any description are KEGG's general ones. This genome's genes are matched to them by orthology.

[Reactions]
L-Glutamate <=> Ammonia + 2-Oxoglutarate. L-Glutamate + NADP+ + H2O <=> 2-Oxoglutarate + Ammonia + NADPH + H+ (R00248, EC 1.4.1.13, 1.4.1.4). Catalysed by glutamate dehydrogenase (NADP+): BBBR_0013; glutamate synthase (NADPH) large chain: BBBR_0898; glutamate synthase (NADPH) small chain: BBBR_0899.
L-Glutamine + 2-Oxoglutarate => L-Glutamate. 2 L-Glutamate + NADP+ <=> L-Glutamine + 2-Oxoglutarate + NADPH + H+ (R00114, EC 1.4.1.13). Catalysed by glutamate synthase (NADPH) large chain: BBBR_0898; glutamate synthase (NADPH) small chain: BBBR_0899.
L-Glutamate => L-Glutamine. ATP + L-Glutamate + Ammonia <=> ADP + Orthophosphate + L-Glutamine (R00253, EC 6.3.1.2). Catalysed by glutamine synthetase: BBBR_0618, BBBR_1339.
L-Glutamine => Ammonia + L-Glutamate. L-Glutamine + H2O <=> L-Glutamate + Ammonia (R00256, EC 6.3.5.5). Catalysed by carbamoyl-phosphate synthase large subunit: BBBR_0579; carbamoyl-phosphate synthase small subunit: BBBR_0578.
L-Glutamine => Carbamoyl phosphate. 2 ATP + L-Glutamine + HCO3- + H2O <=> 2 ADP + Orthophosphate + L-Glutamate + Carbamoyl phosphate (R00575, EC 6.3.5.5). Catalysed by carbamoyl-phosphate synthase large subunit: BBBR_0579; carbamoyl-phosphate synthase small subunit: BBBR_0578.
L-Glutamine => D-Glucosamine 6-phosphate. L-Glutamine + D-Fructose 6-phosphate <=> L-Glutamate + D-Glucosamine 6-phosphate (R00768, EC 2.6.1.16). Catalysed by glutamine---fructose-6-phosphate transaminase (isomerizing): BBBR_0448.
L-Glutamine => 5-Phosphoribosylamine. 5-Phosphoribosylamine + Diphosphate + L-Glutamate <=> L-Glutamine + 5-Phospho-alpha-D-ribose 1-diphosphate + H2O (R01072, EC 2.4.2.14). Catalysed by amidophosphoribosyltransferase: BBBR_0514.
L-Alanine <=> Pyruvate. L-Alanine + 2-Oxoglutarate <=> Pyruvate + L-Glutamate (R00258, EC 2.6.1.2). Catalysed by alanine-synthesizing transaminase: BBBR_0949.
L-Aspartate <=> Oxaloacetate. L-Aspartate + 2-Oxoglutarate <=> Oxaloacetate + L-Glutamate (R00355, EC 2.6.1.1). Catalysed by aspartate aminotransferase: BBBR_1732; aspartate aminotransferase: BBBR_0938.
L-Aspartate => Oxaloacetate. L-Aspartate + H2O + Oxygen <=> Oxaloacetate + Ammonia + Hydrogen peroxide (R00357, EC 1.4.3.16). Catalysed by L-aspartate oxidase: BBBR_1219.
L-Aspartate => Fumarate. L-Aspartate <=> Fumarate + Ammonia (R00490, EC 4.3.1.1). Catalysed by aspartate ammonia-lyase: BBBR_0286.
L-Aspartate => N6-(1,2-Dicarboxyethyl)-AMP. GTP + IMP + L-Aspartate <=> GDP + Orthophosphate + N6-(1,2-Dicarboxyethyl)-AMP (R01135, EC 6.3.4.4). Catalysed by adenylosuccinate synthase: BBBR_0083.
N6-(1,2-Dicarboxyethyl)-AMP => Fumarate. N6-(1,2-Dicarboxyethyl)-AMP <=> Fumarate + AMP (R01083, EC 4.3.2.2). Catalysed by adenylosuccinate lyase: BBBR_1433.
L-Aspartate => N-Carbamoyl-L-aspartate. Carbamoyl phosphate + L-Aspartate <=> Orthophosphate + N-Carbamoyl-L-aspartate (R01397, EC 2.1.3.2). Catalysed by aspartate carbamoyltransferase catalytic subunit: BBBR_0921; aspartate carbamoyltransferase regulatory subunit: BBBR_0922.
L-Aspartate => N-(L-Arginino)succinate. ATP + L-Citrulline + L-Aspartate <=> AMP + Diphosphate + N-(L-Arginino)succinate (R01954, EC 6.3.4.5). Catalysed by argininosuccinate synthase: BBBR_0636.
N-(L-Arginino)succinate => Fumarate. N-(L-Arginino)succinate <=> Fumarate + L-Arginine (R01086, EC 4.3.2.1). Catalysed by argininosuccinate lyase: BBBR_0641.

The pathway described above: Alanine, aspartate and glutamate metabolism - Bifidobacterium breve DSM 20213 = JCM 1192
KEGG pathway bbrd00250
Class: Metabolism > Amino acid metabolism
